Path2Models BMID000000141990: Limonene and pinene degradation
Organism: Rhodococcus erythropolis (strain PR4 / NBRC 100887)
30 reactions and 31 genes.
The model assigns no subsystems; reactions are grouped by the KEGG pathway of their KEGG reaction, so a group may be only a fragment of its pathway. Arrows are two-way because the pipeline did not curate directions.

1. alpha-Pinene monooxygenase, EC 1.14.-.-
   H2O + pinocarveol <=> 2 H(+) + dioxygen + alpha-pinene + 2 e(-)  (intracellular)
   Genes: RER_11430 or RER_33790

2. alpha-Pinene dehydrogenase, EC 1.14.-.-
   H2O + Myrtenol + an oxidized electron acceptor <=> AH2 + dioxygen + alpha-pinene  (intracellular)
   Genes: RER_11430 or RER_33790

3. carvone reductase, EC 1.3.99.25
   (S)-carvone + AH2 <=> (1R,4S)-isodihydrocarvone + an oxidized electron acceptor  (intracellular)

4. R06381
   (1R,4S)-isodihydrocarvone <=> (1S,4S)-dihydrocarvone  (intracellular)

5. NADPH:oxygen oxidoreductase, EC 1.14.13.105
   H2O + NADP(+) + (3S,6S)-6-isopropenyl-3-methyloxepan-2-one <=> H(+) + (1S,4S)-dihydrocarvone + dioxygen + NADPH  (intracellular)

6. menth-8-en-2-ol:NAD+ oxidoreductase, EC 1.1.1.296
   H(+) + NADH(2-) + (1S,4S)-dihydrocarvone <=> (1S,2R,4S)-neodihydrocarveol + NAD(+)  (intracellular)

7. alpha-Pinene monooxygenase, EC 1.14.13.-
   H2O + alpha-pinene oxide + NAD(+) <=> H(+) + NADH(2-) + dioxygen + alpha-pinene  (intracellular)
   Genes: RER_37180

8. limonene 1,2-monooxygenase, EC 1.14.13.107
   H2O + (4R)-limonene 1beta,2beta-epoxide + NAD(+) <=> H(+) + NADH(2-) + dioxygen + (4R)-limonene  (intracellular)
   Genes: RER_46450

9. limonene,NADPH:oxygen oxidoreductase, EC 1.14.13.107
   H2O + (4R)-limonene 1beta,2beta-epoxide + NADP(+) <=> H(+) + dioxygen + NADPH + (4R)-limonene  (intracellular)
   Genes: RER_46450

10. (S)-limonene,NADH:oxygen oxidoreductase, EC 1.14.13.107
   H2O + a (4S)-1,2-epoxymenth-8-ene + NAD(+) <=> H(+) + NADH(2-) + dioxygen + (4S)-limonene  (intracellular)
   Genes: RER_46450

11. (S)-limonene,NADPH:oxygen oxidoreductase, EC 1.14.13.107
   H2O + NADP(+) + a (4S)-1,2-epoxymenth-8-ene <=> H(+) + dioxygen + NADPH + (4S)-limonene  (intracellular)
   Genes: RER_46450

12. NADPH:oxygen oxidoreductase, EC 1.14.13.105
   H2O + (4S,7R)-4-isopropenyl-7-methyloxepan-2-one + NADP(+) <=> H(+) + (1R,4S)-isodihydrocarvone + dioxygen + NADPH  (intracellular)

13. menth-8-en-2-ol:NAD+ oxidoreductase, EC 1.1.1.296
   (1R,2R,4S)-isodihydrocarveol + NAD(+) <=> H(+) + NADH(2-) + (1R,4S)-isodihydrocarvone  (intracellular)

14. menth-8-en-2-ol:NAD+ oxidoreductase, EC 1.1.1.296
   H(+) + NADH(2-) + (1R,4S)-isodihydrocarvone <=> (1R,2S,4S)-neoisodihydrocarveol + NAD(+)  (intracellular)

15. (+)-trans-carveol: NAD+ oxidoreductase, EC 1.1.1.275
   H(+) + NADH(2-) + (S)-carvone <=> (1R,5S)-carveol + NAD(+)  (intracellular)
   Genes: RER_04360 or MetaCyc_GHDE_444_MONOMER or MetaCyc_GHDE_445_MONOMER or MetaCyc_GHDE_1384_MONOMER

16. Aldehyde:NAD+ oxidoreductase, EC 1.2.1.3
   H2O + perillyl aldehyde + NAD(+) <=> 2 H(+) + NADH(2-) + perillate  (intracellular)
   Genes: RER_18100 or RER_21070 or RER_33820 or RER_55650 or pREL1_0258

17. menth-8-en-2-ol:NAD+ oxidoreductase, EC 1.1.1.296
   H(+) + NADH(2-) + (1S,4S)-dihydrocarvone <=> (1S,2S,4S)-dihydrocarveol + NAD(+)  (intracellular)

18. perillic acid:CoA ligase (ADP-forming), EC 6.2.1.-
   H2O + ADP + phosphate + Perillyl-CoA <=> CoA + perillate + ATP  (intracellular)
   Genes: RER_46680

19. perillic acid:CoA ligase (AMP-forming), EC 6.2.1.-
   diphosphate(3-) + AMP + H2O + Perillyl-CoA <=> CoA + perillate + ATP  (intracellular)
   Genes: RER_46680

20. limonene-1,2-epoxide hydrolase, EC 3.3.2.8
   H2O + (4R)-limonene 1beta,2beta-epoxide <=> (1S,2S,4R)-limonene-1,2-diol  (intracellular)
   Genes: RER_39340 or RER_42470

21. trans-2-Methyl-5-isopropylhexa-2,5-dienoyl-CoA hydro-lyase, EC 4.2.1.17
   3-Hydroxy-2,6-dimethyl-5-methylene-heptanoyl-CoA <=> trans-2-Methyl-5-isopropylhexa-2,5-dienoyl-CoA + H2O  (intracellular)
   Genes: RER_03810 or RER_06160 or RER_07970 or RER_08890 or RER_09200 or RER_09350 or RER_17570 or RER_23640 or RER_39510 or RER_39530 or RER_41090 or RER_45400 or RER_46880 or RER_56000 or pREC1_0070

22. trans-2-Methyl-5-isopropylhexa-2,5-dienoate-CoA ligase, EC 6.2.1.-
   diphosphate(3-) + trans-2-Methyl-5-isopropylhexa-2,5-dienoyl-CoA + AMP <=> CoA + ATP + trans-2-Methyl-5-isopropylhexa-2,5-dienoic acid  (intracellular)
   Genes: RER_46680

23. cis-2-Methyl-5-isopropylhexa-2,5-dienoyl-CoA hydro-lyase, EC 4.2.1.17
   3-Hydroxy-2,6-dimethyl-5-methylene-heptanoyl-CoA <=> cis-2-Methyl-5-isopropylhexa-2,5-dienoyl-CoA + H2O  (intracellular)
   Genes: RER_03810 or RER_06160 or RER_07970 or RER_08890 or RER_09200 or RER_09350 or RER_17570 or RER_23640 or RER_39510 or RER_39530 or RER_41090 or RER_45400 or RER_46880 or RER_56000 or pREC1_0070

24. cis-2-Methyl-5-isopropylhexa-2,5-dienoate-CoA ligase, EC 6.2.1.-
   cis-2-Methyl-5-isopropylhexa-2,5-dienoyl-CoA + diphosphate(3-) + AMP <=> CoA + ATP + cis-2-Methyl-5-isopropylhexa-2,5-dienoic acid  (intracellular)
   Genes: RER_46680

25. R06397, EC 6.2.1.-
   (3S)-3-isopropenyl-6-oxoheptanoate <=> (3S)-3-Isopropenyl-6-oxoheptanoyl-CoA  (intracellular)
   Genes: RER_46680

26. (3R)-3-isopropenyl-6-oxoheptanoate:CoA ligase (ADP-forming), EC 6.2.1.-
   H2O + ADP + phosphate + (3R)-3-Isopropenyl-6-oxoheptanoyl-CoA <=> CoA + ATP + (3R)-3-isopropenyl-6-oxoheptanoate  (intracellular)
   Genes: RER_46680

27. (3R)-3-isopropenyl-6-oxoheptanoate:CoA ligase (AMP-forming), EC 6.2.1.-
   diphosphate(3-) + AMP + H2O + (3R)-3-Isopropenyl-6-oxoheptanoyl-CoA <=> CoA + ATP + (3R)-3-isopropenyl-6-oxoheptanoate  (intracellular)
   Genes: RER_46680

28. limonene-1,2-epoxide hydrolase, EC 3.3.2.8
   H2O + a (4S)-1,2-epoxymenth-8-ene <=> (1R,2R,4S)-limonene-1,2-diol  (intracellular)
   Genes: RER_39340 or RER_42470

29. monoterpene epsilon-lactone hydrolase, EC 3.1.1.83
   H2O + (3S,6S)-6-isopropenyl-3-methyloxepan-2-one <=> H(+) + (5S)-6-hydroxy-5-isopropenyl-2-methylhexanoate  (intracellular)

30. 4-isopropenyl-7-methyloxepan-2-one lactonohydrolase, EC 1.14.13.105, 3.1.1.83
   H2O + (4S,7R)-4-isopropenyl-7-methyloxepan-2-one <=> H(+) + (3S,6R)-6-hydroxy-3-isopropenylheptanoate  (intracellular)